851.301 (emmamglass/Bacterial_Pathogens_GENRE_Database): Ubiquinone and other terpenoid-quinone biosynthesis
Organism: Fusobacterium nucleatum
14 reactions and 9 genes.
The model file names no subsystems; reactions are grouped by the subsystem or pathway that their identifiers have in BiGG, VMH, KEGG or MetaCyc, so a group may be only a fragment of its pathway.
Identifiers like lbo:LBWT_42280 are KEGG genes, often of other species, which seem to stand in for this genome's matching genes.

1. RXN-2562 (rxn23800_c), EC 2.1.1.95
   S-Adenosyl-L-methionine + delta-Tocopherol → S-Adenosyl-homocysteine + beta-Tocopherol + H+  (cytosol)
   Genes: lbo:LBWT_42280

2. R05614 (rxn32357_c), EC 2.1.1.64
   2-Octaprenyl-3-methyl-5-hydroxy-6-methoxy-1,4-benzoquinone + S-Adenosyl-L-methionine ⇌ Ubiquinone-8 + S-Adenosyl-homocysteine + 3 H+  (cytosol)
   Genes: abao:BEQ56_10890 or pfus:ADJ77_10820 or csm:CSUB8521_0051

3. S-Adenosyl-L-Methionine:3-(All-Trans-Octaprenyl)Benzene-1,2-Diol 2-O-Methyltransferase (rxn03395_c), EC 2.1.1.222
   2-Octaprenyl-6-hydroxyphenol + S-Adenosyl-L-methionine ⇌ 2-Octaprenyl-6-methoxyphenol + S-Adenosyl-homocysteine + H+  (cytosol)
   Genes: abao:BEQ56_10890 or pfus:ADJ77_10820 or csm:CSUB8521_0051

4. S-Adenosyl-L-Methionine:3-Polyprenylcatechol 1-O-Methyltransferase; (rxn33220_c), EC 2.1.1.-, 2.1.1.222
   3-Polyprenylcatechol + S-Adenosyl-L-methionine ⇌ 2-Polyprenyl-6-methoxyphenol + S-Adenosyl-homocysteine + H+  (cytosol)
   Genes: abao:BEQ56_10890 or pfus:ADJ77_10820 or csm:CSUB8521_0051

5. R08781 (rxn15785_c), EC 2.1.1.114, 2.1.1.64
   2-Polyprenyl-3-methyl-5-hydroxy-6-methoxy-1,4-benzoquinone + S-Adenosyl-L-methionine ⇌ Q + S-Adenosyl-homocysteine  (cytosol)
   Genes: abao:BEQ56_10890 or pfus:ADJ77_10820 or csm:CSUB8521_0051

6. R08774 (rxn15783_c), EC 2.1.1.201
   2-Polyprenyl-6-methoxy-1,4-benzoquinone + S-Adenosyl-L-methionine ⇌ 2-Polyprenyl-3-methyl-6-methoxy-1,4-benzoquinone + S-Adenosyl-homocysteine + H+  (cytosol)
   Genes: cki:Calkr_2324

7. S-Adenosyl-L-Methione:Demethylmenaquinone Methyltransferase (rxn06831_c), EC 2.1.1.163
   2dmmq7 + S-Adenosyl-L-methionine ⇌ S-Adenosyl-homocysteine + H+ + mql7  (cytosol)
   Genes: cki:Calkr_2324

8. S-adenosyl-L-methione:demethylmenaquinol methyltransferase (rxn16584_c), EC 2.1.1.163
   Demethylmenaquinol + S-Adenosyl-L-methionine ⇌ S-Adenosyl-homocysteine + H+ + Menaquinol  (cytosol)
   Genes: cki:Calkr_2324

9. Nadh:Menaquinone Oxidoreductase (rxn11156_c), EC 1.6.5.2
   NADH + H+ + mql7 ⇌ NAD + Menaquinol  (cytosol)
   Genes: dwd:DSCW_49790 or bcz:BCE33L3128

10. S-adenosyl-L-methionine:gamma-tocopherol 5-O-methyltransferase (rxn27334_c), EC 2.1.1.95
   gamma-Tocopherol + S-Adenosyl-L-methionine → Vitamin E + S-Adenosyl-homocysteine + H+  (cytosol)
   Genes: lbo:LBWT_42280

11. Tyrosine Transaminase (rxn37937_c), EC 2.6.1.1, 2.6.1.5, 2.6.1.57
   2-Oxoglutarate + L-Tyrosine ⇌ p-hydroxyphenylpyruvate + L-Glutamate  (cytosol)
   Genes: fnc:HMPREF0946_00904 or fhw:RN87_08730

12. rxn03397_c, EC 2.1.1.201
   2-Octaprenyl-6-methoxy-1,4-benzoquinone + S-Adenosyl-L-methionine → 2-Octaprenyl-3-methyl-6-methoxy-1,4-benzoquinone + S-Adenosyl-homocysteine + H+  (cytosol)
   Genes: cki:Calkr_2324

13. rxn04674 (rxn04674_c), EC 2.1.1.163
   Demethylphylloquinone + S-Adenosyl-L-methionine → S-Adenosyl-homocysteine + H+ + Vitamin K1  (cytosol)
   Genes: cki:Calkr_2324

14. Nadh:Phylloquinone Oxidoreductase (rxn11994_c), EC 1.6.5.2
   Vitamin K1 + AH2 ⇌ Phytonadiol + A  (cytosol)
   Genes: dwd:DSCW_49790 or bcz:BCE33L3128